# Glycine, serine and threonine metabolism - Vibrio sp. VB16
KEGG pathway viv00260
Organism: Vibrio sp. VB16 (Prokaryotes > Bacteria > other Gammaproteobacteria > Vibrio)
The steps and any description are KEGG's general ones. This genome's genes are matched to them by orthology.
Only part of this genome's gene assignments is listed here.
Class: Metabolism > Amino acid metabolism

[Threonine biosynthesis, aspartate => homoserine => threonine (module M00018, partly present)]
1. L-Aspartate => 4-Phospho-L-aspartate. ATP + L-Aspartate <=> ADP + 4-Phospho-L-aspartate (R00480, EC 2.7.2.4). Catalysed by bifunctional aspartokinase / homoserine dehydrogenase 1: thrA (IUZ65_002390).
2. 4-Phospho-L-aspartate => L-Aspartate 4-semialdehyde. Reaction R02291.
3. L-Aspartate 4-semialdehyde <=> L-Homoserine. L-Homoserine + NAD+ <=> L-Aspartate 4-semialdehyde + NADH + H+ (R01773, EC 1.1.1.3). Catalysed by bifunctional aspartokinase / homoserine dehydrogenase 1: thrA. Alternatively: L-Homoserine + NADP+ <=> L-Aspartate 4-semialdehyde + NADPH + H+ (R01775, EC 1.1.1.3). Catalysed by bifunctional aspartokinase / homoserine dehydrogenase 1: thrA.
4. L-Homoserine => O-Phospho-L-homoserine. ATP + L-Homoserine <=> ADP + O-Phospho-L-homoserine (R01771, EC 2.7.1.39). Catalysed by homoserine kinase: thrB (IUZ65_002395).
5. O-Phospho-L-homoserine => L-Threonine. Reaction R01466.

[Further reactions]
  Glycine <=> L-Serine. 5,10-Methylenetetrahydrofolate + Glycine + H2O <=> Tetrahydrofolate + L-Serine (R00945, EC 2.1.2.1). Catalysed by glycine hydroxymethyltransferase: IUZ65_012770.
  L-Serine => Pyruvate. L-Serine <=> Pyruvate + Ammonia (R00220, EC 4.3.1.19). Catalysed by threonine dehydratase: ilvA (IUZ65_016510).
  3-Phosphonooxypyruvate <=> O-Phospho-L-serine. O-Phospho-L-serine + 2-Oxoglutarate <=> 3-Phosphonooxypyruvate + L-Glutamate (R04173, EC 2.6.1.52). Catalysed by phosphoserine aminotransferase: serC (IUZ65_007645).
  [Protein]-S8-aminomethyldihydrolipoyllysine + Tetrahydrofolate <=> Dihydrolipoylprotein + 5,10-Methylenetetrahydrofolate + Ammonia (R04125, EC 2.1.2.10). Catalysed by glycine cleavage system T protein (aminomethyltransferase): gcvT (IUZ65_022470).
  L-Threonine => 2-Oxobutanoate. L-Threonine <=> 2-Oxobutanoate + Ammonia (R00996, EC 4.3.1.19). Catalysed by threonine dehydratase: ilvA.

[Other genes on the map]
  gcvH (IUZ65_022460): glycine cleavage system H protein [K02437]
